A KEGG organism pathway
Organism: Streptomyces sp. SirexAA-E (Prokaryotes > Bacteria > Actinomycetota > Streptomyces)
The steps and any description are KEGG's general ones. This genome's genes are matched to them by orthology.
Only part of this genome's gene assignments is listed here.

## Reactions
- Adipate semialdehyde => Adipate. Adipate semialdehyde + NADP+ + H2O <=> Adipate + NADPH + H+ (R05099, EC 1.2.1.4). Catalysed by NADP-dependent aldehyde dehydrogenase: SACTE_1304.
- 5-Carboxy-2-pentenoyl-CoA => (3S)-3-Hydroxyadipyl-CoA. 5-Carboxy-2-pentenoyl-CoA + H2O <=> (3S)-3-Hydroxyadipyl-CoA (R06942, EC 4.2.1.17). Catalysed by enoyl-CoA hydratase: SACTE_3822, SACTE_4652, SACTE_6447; 3-hydroxyacyl-CoA dehydrogenase / enoyl-CoA hydratase / 3-hydroxybutyryl-CoA epimerase: SACTE_5896.
- (3S)-3-Hydroxyadipyl-CoA => 3-Oxoadipyl-CoA. (3S)-3-Hydroxyadipyl-CoA + NAD+ <=> 3-Oxoadipyl-CoA + NADH + H+ (R06941, EC 1.1.1.35). Catalysed by 3-hydroxyacyl-CoA dehydrogenase / enoyl-CoA hydratase / 3-hydroxybutyryl-CoA epimerase: SACTE_5896.

This pathway is Caprolactam degradation - Streptomyces sp. SirexAA-E.
KEGG pathway ssx00930
Class: Metabolism > Xenobiotics biodegradation and metabolism
